Cardiolipin Biosynthesis CL(a-13:0/a-15:0/a-21:0/i-21:0)[rac] (SMP0360081)

Organism: Homo sapiens
Category: Metabolite Pathway / Metabolic

Description
Cardiolipin (CL) is an important component of the inner mitochondrial membrane where it constitutes about 20% of the total lipid composition. It is essential for the optimal function of numerous enzymes that are involved in mitochondrial energy metabolism (Wikipedia). Cardiolipin biosynthesis occurs mainly in the mitochondria, but there also exists an alternative synthesis route for CDP-diacylglycerol that takes place in the endoplasmic reticulum. This second route may supplement this pathway. All membrane-localized enzymes are coloured dark green in the image. First, dihydroxyacetone phosphate (or glycerone phosphate) from glycolysis is used by the cytosolic enzyme glycerol-3-phosphate dehydrogenase [NAD(+)] to synthesize sn-glycerol 3-phosphate. Second, the mitochondrial outer membrane enzyme glycerol-3-phosphate acyltransferase esterifies an acyl-group to the sn-1 position of sn-glycerol 3-phosphate to form 1-acyl-sn-glycerol 3-phosphate (lysophosphatidic acid or LPA). Third, the enzyme 1-acyl-sn-glycerol-3-phosphate acyltransferase converts LPA into phosphatidic acid (PA or 1,2-diacyl-sn-glycerol 3-phosphate) by esterifying an acyl-group to the sn-2 position of the glycerol backbone. PA is then transferred to the inner mitochondrial membrane to continue cardiolipin synthesis. Fourth, magnesium-dependent phosphatidate cytidylyltransferase catalyzes the conversion of PA into CDP-diacylglycerol. Fifth, CDP-diacylglycerol--glycerol-3-phosphate 3-phosphatidyltransferase synthesizes phosphatidylglycerophosphate (PGP). Sixth, phosphatidylglycerophosphatase and protein-tyrosine phosphatase dephosphorylates PGP to form phosphatidylglycerol (PG). Last, cardiolipin synthase catalyzes the synthesis of cardiolipin by transferring a phosphatidyl group from a second CDP-diacylglycerol to PG. It requires a divalent metal cation cofactor.

Proteins
Glycerol-3-phosphate dehydrogenase [NAD(+)], cytoplasmic (GPD1, P21695); 1-Acyl-sn-glycerol-3-phosphate acyltransferase epsilon (AGPAT5, Q9NUQ2); Phosphatidate cytidylyltransferase 2 (CDS2, O95674); CDP-diacylglycerol--glycerol-3-phosphate 3-phosphatidyltransferase, mitochondrial (PGS1, Q32NB8); Phosphatidylglycerophosphatase and protein-tyrosine phosphatase 1 (PTPMT1, Q8WUK0); Cardiolipin synthase (CRLS1, Q9UJA2); Glycerol-3-phosphate acyltransferase

Genes in the diagram
GPAM

Metabolites
Anteisopentadecanoyl-CoA; Anteisotridecanoyl-CoA; CDP-DG(a-13:0/a-15:0); CDP-DG(a-21:0/i-21:0); Coenzyme A; Cytidine monophosphate; Cytidine triphosphate; Dihydroxyacetone phosphate; Glycerol 3-phosphate; Hydrogen Ion; LysoPA(a-13:0/0:0); NAD; NADH; PA(a-13:0/a-15:0); PG(16:0/16:0); PGP(a-13:0/a-15:0); Phosphate; Pyrophosphate; Water

Reactions among these elements
1. Dihydroxyacetone phosphate + NADH => Glycerol 3-phosphate + NAD; catalyst: Glycerol-3-phosphate dehydrogenase [NAD(+)], cytoplasmic (GPD1)
2. Anteisotridecanoyl-CoA + Glycerol 3-phosphate => Coenzyme A + LysoPA(a-13:0/0:0); catalyst: Glycerol-3-phosphate acyltransferase (GPAM)
3. LysoPA(a-13:0/0:0) + Anteisopentadecanoyl-CoA => PA(a-13:0/a-15:0) + Coenzyme A; catalyst: 1-Acyl-sn-glycerol-3-phosphate acyltransferase epsilon (AGPAT5)
4. Cytidine triphosphate + PA(a-13:0/a-15:0) => Pyrophosphate + CDP-DG(a-13:0/a-15:0); catalyst: Phosphatidate cytidylyltransferase 2 (CDS2)
5. CDP-DG(a-13:0/a-15:0) + Glycerol 3-phosphate => PGP(a-13:0/a-15:0) + Cytidine monophosphate; catalyst: CDP-diacylglycerol--glycerol-3-phosphate 3-phosphatidyltransferase, mitochondrial (PGS1)

References
PMID 16678169, PMID 21173190, PMID 22409430, PMID 18238778, PMID 16460752, PMID 24549054, PMID 7772607, PMID 14702039, PMID 17974005